SRR9275443.asm1 (Gibbons-Lab/2021_microbiome_course_data): Transport, ABC system
Organism: an organism or community that the file does not name
6 reactions and 9 genes.
The model file names no subsystems; reactions are grouped by the subsystem or pathway that their identifiers have in BiGG, VMH, KEGG or MetaCyc, so a group may be only a fragment of its pathway.

reaction | equation | compartment | EC | gene rule | PMID
GABA transport via ABC system  periplasm | 4-Aminobutanoate [periplasm] + ATP [cytosol] + H2O [cytosol] -> 4-Aminobutanoate [cytosol] + ADP [cytosol] + H+ [cytosol] + Phosphate [cytosol] | several | - | k141_66_9 | -
L Alaninylglutamate  LalaLglu  transport via ABC system  periplasm | L-alanine-L-glutamate [periplasm] + ATP [cytosol] + H2O [cytosol] -> L-alanine-L-glutamate [cytosol] + ADP [cytosol] + H+ [cytosol] + Phosphate [cytosol] | several | - | (k141_28_48 and k141_28_89 and k141_62_53) or (k141_28_48 and k141_28_89 and k141_62_49 and k141_62_53) | -
Beta alanyl L alanine transport via ABC system  periplasm | ATP [cytosol] + Beta Alaninamide [periplasm] + H2O [cytosol] -> ADP [cytosol] + Beta Alaninamide [cytosol] + H+ [cytosol] + Phosphate [cytosol] | several | - | (k141_28_48 and k141_28_89 and k141_62_53) or (k141_28_48 and k141_28_89 and k141_62_49 and k141_62_53) | -
Phenylacetaldehyde transport via ABC system  periplasm | ATP [cytosol] + H2O [cytosol] + Phenylacetaldehyde [periplasm] -> ADP [cytosol] + H+ [cytosol] + Phenylacetaldehyde [cytosol] + Phosphate [cytosol] | several | - | k141_39_41 | -
Phenyl ethylamine transport via ABC system  periplasm | ATP [cytosol] + H2O [cytosol] + Phenethylamine [periplasm] -> ADP [cytosol] + H+ [cytosol] + Phenethylamine [cytosol] + Phosphate [cytosol] | several | - | k141_39_41 | -
Urea transport via ABC system (periplasm) | ATP [cytosol] + H2O [cytosol] + Urea [periplasm] -> ADP [cytosol] + H+ [cytosol] + Phosphate [cytosol] + Urea [cytosol] | several | - | k141_56_11 and k141_56_12 and k141_56_14 | -

Genes: k141_66_9, k141_28_48, k141_28_89, k141_62_53, k141_62_49, k141_39_41, k141_56_11, k141_56_12, k141_56_14